PEP-dependent transporter in an organism or community that the file does not name
Subsystem of SRR9275141.asm1 (Gibbons-Lab/2021_microbiome_course_data), a genome-scale metabolic model of an organism or community that the file does not name. It holds 3 reactions and 2 genes.
The model file names no subsystems; reactions are grouped by the subsystem or pathway that their identifiers have in BiGG, VMH, KEGG or MetaCyc, so a group may be only a fragment of its pathway.

1. FUCpts
   L-fuculose [extracellular space] + Phosphoenolpyruvate [cytosol] => L-Fuculose 1-phosphate [cytosol] + Pyruvate [cytosol]

2. GLCADpts
   Alpha D-glucose [extracellular space] + Phosphoenolpyruvate [cytosol] => Alpha-D-glucose 6 phosphate [cytosol] + Pyruvate [cytosol]
   Genes: k141_14_139

3. D-sorbitol transport via PEP:Pyr PTS
   Phosphoenolpyruvate [cytosol] + D-Sorbitol [extracellular space] => Pyruvate [cytosol] + D-Sorbitol 6-phosphate [cytosol]
   Genes: k141_45_49

Genes: k141_14_139, k141_45_49